AGORA2 Pseudomonas aeruginosa LCT PA102: NAD metabolism
Organism: Pseudomonas aeruginosa LCT PA102
22 reactions and 33 genes.
Reactions are grouped by the subsystem they have in other AGORA2 strains.

- L-aspartate + H2O + O2 -> Hydrogen peroxide + Ammonium + Oxaloacetate in the cytoplasm. L-aspartate oxidase (EC 1.4.3.16), encoded by WP_003114182.1 or W7O_RS0108605.
- L-aspartate + Fumarate -> H+ + Iminoaspartate + Succinate in the cytoplasm. L-aspartate oxidase (EC 1.4.3.16), no gene assigned.
- Dihydroxyacetone phosphate + Iminoaspartate -> 2 H2O + phosphate + quinolinate(2-) in the cytoplasm. quinolinate synthase (EC 4.1.99.-), encoded by 1168061.3.1424.peg.
- 2 H+ + 5-Phospho-alpha-D-ribose 1-diphosphate + quinolinate(2-) -> CO2 + Nicotinate D-ribonucleotide + Diphosphate in the cytoplasm. Nicotinate-Nucleotide Diphosphorylase (Carboxylating) (EC 2.4.2.19), encoded by 1168061.3.2152.peg.
- ATP + H+ + Nicotinate D-ribonucleotide -> Deamino-NAD+ + Diphosphate in the cytoplasm. Nicotinate-Nucleotide Adenylyltransferase (EC 2.7.7.1, 2.7.7.18), encoded by 1168061.3.2579_4.peg or 1168061.3.4180.peg.
- ATP + Deamino-NAD+ + Ammonium -> AMP + H+ + NAD+ + Diphosphate in the cytoplasm. NAD synthase (nh3) (EC 6.3.1.5, 6.3.5.1), encoded by 1168061.3.2582.peg.
- ATP + Deamino-NAD+ + L-glutamine + H2O -> AMP + L-glutamate + H+ + NAD+ + Diphosphate in the cytoplasm. NAD Synthase (Glutamine-Hydrolysing) (EC 6.3.5.1), encoded by WP_003104809.1.
- 5,6-Dimethylbenzimidazole + Nicotinate D-ribonucleotide -> N1-(5-Phospho-alpha-D-ribosyl)-5,6-dimethylbenzimidazole + H+ + Nicotinate in the cytoplasm. Nicotinate-nucleotide dimethylbenzimidazole phosphoribosyltransferase (EC 2.4.2.21), encoded by WP_016851854.1 or W7O_RS0105775.
- H+ + Nicotinate + 5-Phospho-alpha-D-ribose 1-diphosphate -> Nicotinate D-ribonucleotide + Diphosphate in the cytoplasm. NAPRTase (EC 2.4.2.11), encoded by WP_016852194.1 or WP_003102657.1 or W7O_RS0110230 or W7O_RS0113200.
- H2O + Nicotinate D-ribonucleotide -> Nicotinate D-ribonucleoside + phosphate in the cytoplasm. Nicotinate D-Ribonucleotide Phosphohydrolase (EC 3.1.3.-, 3.1.3.5), encoded by WP_003106611.1.
- H+ + Nicotinate + alpha-D-Ribose 1-phosphate <-> Nicotinate D-ribonucleoside + phosphate in the cytoplasm. nucleotide phosphatase (EC 2.4.2.1), encoded by W7O_RS0118280.
- H2O + NMN <-> Ammonium + Nicotinate D-ribonucleotide in the cytoplasm. Nicotinamide-D-Ribonucleotide Amidohydrolase (EC 3.5.1.42), encoded by W7O_RS0131690 or W7O_RS0116455.
- L-aspartate + O2 -> Hydrogen peroxide + H+ + Iminoaspartate in the cytoplasm. L-aspartate oxidase (EC 1.4.3.16), encoded by 1168061.3.1687.peg.
- 1-methylnicotinamide + H2O + O2 -> N1-Methyl-4-Pyridone-5-Carboxamide + Hydrogen peroxide + H+ in the cytoplasm. Aldehyde:Oxygen Oxidoreductase (EC 1.2.3.1), encoded by WP_016851719.1 or WP_016852136.1.
- 1-methylnicotinamide + H2O + O2 -> N1-Methyl-2-Pyridone-5-Carboxamide + Hydrogen peroxide + H+ in the cytoplasm. Aldehyde:Oxygen Oxidoreductase (EC 1.2.3.1), encoded by WP_016852136.1 or WP_016851719.1.
- ATP + NAD+ -> ADP + H+ + NADP+ in the cytoplasm. NAD Kinase (EC 2.7.1.23), encoded by W7O_RS0126175.
- dTTP + NAD+ -> dTDP + H+ + NADP+ in the cytoplasm. NAD kinase (dTTP) (EC 2.7.1.23), encoded by W7O_RS0126175.
- ATP + H+ + NMN -> NAD+ + Diphosphate in the cytoplasm. nicotinamide-nucleotide adenylyltransferase (EC 2.7.7.1, 2.7.7.18), encoded by WP_016852410.1 or W7O_RS0113190 or W7O_RS0121200.
- ADP + H+ + NMN -> ATP + N-Ribosylnicotinamide in the cytoplasm. NMN phosphatase (EC 3.1.3.2), encoded by W7O_RS0102045 or W7O_RS0111190.
- phosphate + N-Ribosylnicotinamide <-> H+ + Nicotinamide + alpha-D-Ribose 1-phosphate in the cytoplasm. Purine-Nucleoside Phosphorylase (EC 2.4.2.-, 2.4.2.1), encoded by W7O_RS0118280.
- H2O + Nicotinamide -> Nicotinate + Ammonium in the cytoplasm. nicotinamidase (EC 3.5.1.19), encoded by W7O_RS0113195.
- NAD+ + NADPH <-> NADH + NADP+ in the cytoplasm. NAD(P) transhydrogenase (B-specific) (EC 1.6.1.1), encoded by WP_003091177.1 or W7O_RS0126665 or W7O_RS0117630 or W7O_RS0117635 or W7O_RS0117640.